Pathway: 2-Oxocarboxylic acid metabolism - Roseobacter denitrificans
KEGG pathway rde01210
Organism: Roseobacter denitrificans (Prokaryotes > Bacteria > Alphaproteobacteria > Roseobacter)
Derived from the reference map by orthology, which does not show that the pathway is active here.
Class: Pathway map

2-Oxocarboxylic acids, also called 2-oxo acids and alpha-keto acids, are the most elementary set of metabolites that includes pyruvate (2-oxopropanoate), 2-oxobutanoate, oxaloacetate (2-oxosuccinate) and 2-oxoglutarate. This diagram illustrates the architecture of chain extension and modification reaction modules for 2-oxocarboxylic acids. The chain extension module RM001 is a tricarboxylic pathway where acetyl-CoA derived carbon is used to extend the chain length by one. The chain modification modules RM002 (including RM032) and RM033, together with a reductive amination step (RC00006 or RC00036), generate basic and branched-chain amino acids, respectively. The modification module RM030 is used in the biosynthesis of glucosinolates, a class of plant secondary metabolites, for conversion to oxime followed by addition of thio-glucose moiety. Furthermore, the chain extension from 2-oxoadipate to 2-oxosuberate is followed by coenzyme B biosynthesis in methonogenic archaea.

Valine/isoleucine biosynthesis, pyruvate => valine / 2-oxobutanoate => isoleucine (module M00019, complete in this genome)
1. Pyruvate => (S)-2-Acetolactate. (S)-2-Acetolactate + CO2 <=> 2 Pyruvate (R00226, EC 2.2.1.6). Catalysed by acetolactate synthase I/II/III large subunit: alsS (RD1_1674), ilvB (RD1_2449), ilvB (RD1_2812); acetolactate synthase I/III small subunit: ilvN (RD1_2813).
2. (S)-2-Acetolactate <=> 3-Hydroxy-3-methyl-2-oxobutanoic acid (R05071, EC 1.1.1.86). Catalysed by ketol-acid reductoisomerase: ilvC (RD1_1954).
3. 3-Hydroxy-3-methyl-2-oxobutanoic acid => (R)-2,3-Dihydroxy-3-methylbutanoate. (R)-2,3-Dihydroxy-3-methylbutanoate + NADP+ <=> 3-Hydroxy-3-methyl-2-oxobutanoic acid + NADPH + H+ (R04440, EC 1.1.1.86). Catalysed by ketol-acid reductoisomerase: ilvC.
Alternative to steps 2-3: (S)-2-Acetolactate => (R)-2,3-Dihydroxy-3-methylbutanoate. (R)-2,3-Dihydroxy-3-methylbutanoate + NADP+ <=> (S)-2-Acetolactate + NADPH + H+ (R04439, EC 1.1.1.86). Catalysed by ketol-acid reductoisomerase: ilvC.
4. (R)-2,3-Dihydroxy-3-methylbutanoate => 3-Methyl-2-oxobutanoic acid. (R)-2,3-Dihydroxy-3-methylbutanoate <=> 3-Methyl-2-oxobutanoic acid + H2O (R04441, EC 4.2.1.9). Catalysed by dihydroxy-acid dehydratase: ilvD (RD1_0332).
5. 3-Methyl-2-oxobutanoic acid <=> L-Valine. L-Valine + 2-Oxoglutarate <=> 3-Methyl-2-oxobutanoic acid + L-Glutamate (R01214, EC 2.6.1.42). Catalysed by branched-chain amino acid aminotransferase: ilvE (RD1_0553), RD1_0990, ilvE (RD1_1654).
6. New starting compound: 2-Oxobutanoate => (S)-2-Aceto-2-hydroxybutanoate. Pyruvate + 2-Oxobutanoate <=> (S)-2-Aceto-2-hydroxybutanoate + CO2 (R08648, EC 2.2.1.6). Catalysed by acetolactate synthase I/II/III large subunit: alsS, ilvB; acetolactate synthase I/III small subunit: ilvN.
7. (S)-2-Aceto-2-hydroxybutanoate <=> (R)-3-Hydroxy-3-methyl-2-oxopentanoate (R05069, EC 1.1.1.86). Catalysed by ketol-acid reductoisomerase: ilvC.
8. (R)-3-Hydroxy-3-methyl-2-oxopentanoate => (R)-2,3-Dihydroxy-3-methylpentanoate. (R)-2,3-Dihydroxy-3-methylpentanoate + NADP+ <=> (R)-3-Hydroxy-3-methyl-2-oxopentanoate + NADPH + H+ (R05068, EC 1.1.1.86). Catalysed by ketol-acid reductoisomerase: ilvC.
9. (R)-2,3-Dihydroxy-3-methylpentanoate => (S)-3-Methyl-2-oxopentanoic acid. (R)-2,3-Dihydroxy-3-methylpentanoate <=> (S)-3-Methyl-2-oxopentanoic acid + H2O (R05070, EC 4.2.1.9). Catalysed by dihydroxy-acid dehydratase: ilvD.
10. (S)-3-Methyl-2-oxopentanoic acid <=> L-Isoleucine. L-Isoleucine + 2-Oxoglutarate <=> (S)-3-Methyl-2-oxopentanoic acid + L-Glutamate (R02199, EC 2.6.1.42). Catalysed by branched-chain amino acid aminotransferase: ilvE, RD1_0990.

Citrate cycle, first carbon oxidation, oxaloacetate => 2-oxoglutarate (module M00010, complete in this genome)
1. Oxaloacetate + Acetyl-CoA => Citrate. Citrate + CoA <=> Acetyl-CoA + H2O + Oxaloacetate (R00351, EC 2.3.3.1). Catalysed by citrate synthase: gltA (RD1_3219).
2. Citrate => Isocitrate. Citrate <=> cis-Aconitate + H2O (R01325, EC 4.2.1.3). Catalysed by aconitate hydratase: acnA (RD1_2555). Then: Isocitrate <=> cis-Aconitate + H2O (R01900, EC 4.2.1.3). Catalysed by aconitate hydratase: acnA. Alternatively: Citrate <=> Isocitrate (R01324, EC 4.2.1.3). Catalysed by aconitate hydratase: acnA.
3. Isocitrate => 2-Oxoglutarate. Isocitrate + NADP+ <=> Oxalosuccinate + NADPH + H+ (R01899, EC 1.1.1.42). Catalysed by isocitrate dehydrogenase: icd (RD1_2204), icd (RD1_2704). Then: Oxalosuccinate <=> 2-Oxoglutarate + CO2 (R00268, EC 1.1.1.42). Catalysed by isocitrate dehydrogenase: icd. Alternatively: Isocitrate + NADP+ <=> 2-Oxoglutarate + CO2 + NADPH + H+ (R00267, EC 1.1.1.42). Catalysed by isocitrate dehydrogenase: icd.

Ornithine biosynthesis, glutamate => ornithine (module M00028, complete in this genome)
1. L-Glutamate => N-Acetyl-L-glutamate. Acetyl-CoA + L-Glutamate <=> CoA + N-Acetyl-L-glutamate (R00259, EC 2.3.1.1). Catalysed by glutamate N-acetyltransferase / amino-acid N-acetyltransferase: argJ (RD1_0384); N-acetylglutamate synthase: RD1_0952.
2. N-Acetyl-L-glutamate => N-Acetyl-L-glutamate 5-phosphate. ATP + N-Acetyl-L-glutamate <=> ADP + N-Acetyl-L-glutamate 5-phosphate (R02649, EC 2.7.2.8). Catalysed by acetylglutamate kinase: argB (RD1_1452).
3. N-Acetyl-L-glutamate 5-phosphate => N-Acetyl-L-glutamate 5-semialdehyde. N-Acetyl-L-glutamate 5-semialdehyde + Orthophosphate + NADP+ <=> N-Acetyl-L-glutamate 5-phosphate + NADPH + H+ (R03443, EC 1.2.1.38). Catalysed by N-acetyl-gamma-glutamyl-phosphate reductase: argC (RD1_3227).
4. N-Acetyl-L-glutamate 5-semialdehyde => N-Acetylornithine. N-Acetylornithine + 2-Oxoglutarate <=> N-Acetyl-L-glutamate 5-semialdehyde + L-Glutamate (R02283, EC 2.6.1.11). Catalysed by acetylornithine/N-succinyldiaminopimelate aminotransferase: argD (RD1_1676).
5. N-Acetylornithine => L-Ornithine. N-Acetylornithine + H2O <=> Acetate + L-Ornithine (R00669, EC 3.5.1.16). Catalysed by acetylornithine deacetylase: argE (RD1_3311), argE (RD1_4143). Alternatively: N-Acetylornithine + L-Glutamate <=> L-Ornithine + N-Acetyl-L-glutamate (R02282, EC 2.3.1.35). Catalysed by glutamate N-acetyltransferase / amino-acid N-acetyltransferase: argJ.

Leucine biosynthesis, 2-oxoisovalerate => 2-oxoisocaproate (module M00432, complete in this genome)
1. 3-Methyl-2-oxobutanoic acid + Acetyl-CoA => alpha-Isopropylmalate. alpha-Isopropylmalate + CoA <=> Acetyl-CoA + 3-Methyl-2-oxobutanoic acid + H2O (R01213, EC 2.3.3.13). Catalysed by 2-isopropylmalate synthase: leuA (RD1_1211), RD1_3182.
2. alpha-Isopropylmalate => (2R,3S)-3-Isopropylmalate. alpha-Isopropylmalate <=> 2-Isopropylmaleate + H2O (R03968, EC 4.2.1.33). Catalysed by 3-isopropylmalate/(R)-2-methylmalate dehydratase large subunit: leuC (RD1_0616); 3-isopropylmalate/(R)-2-methylmalate dehydratase small subunit: leuD (RD1_0226). Then: (2R,3S)-3-Isopropylmalate <=> 2-Isopropylmaleate + H2O (R04001, EC 4.2.1.33). Catalysed by 3-isopropylmalate/(R)-2-methylmalate dehydratase large subunit: leuC; 3-isopropylmalate/(R)-2-methylmalate dehydratase small subunit: leuD.
3. (2R,3S)-3-Isopropylmalate => 4-Methyl-2-oxopentanoate. (2R,3S)-3-Isopropylmalate + NAD+ <=> (2S)-2-Isopropyl-3-oxosuccinate + NADH + H+ (R04426, EC 1.1.1.85). Catalysed by 3-isopropylmalate dehydrogenase: leuB (RD1_0228), leuB (RD1_3789). Then: 4-Methyl-2-oxopentanoate + CO2 <=> (2S)-2-Isopropyl-3-oxosuccinate (R01652). Non-enzymatic.

Isoleucine biosynthesis, pyruvate => 2-oxobutanoate (module M00535, partly present)
1. Pyruvate => (R)-2-Methylmalate. Reaction R07399. No gene is listed for this step.
2. (R)-2-Methylmalate => 2-Methylmaleate. (R)-2-Methylmalate <=> 2-Methylmaleate + H2O (R03896, EC 4.2.1.35). Catalysed by 3-isopropylmalate/(R)-2-methylmalate dehydratase large subunit: leuC; 3-isopropylmalate/(R)-2-methylmalate dehydratase small subunit: leuD.
3. 2-Methylmaleate => D-erythro-3-Methylmalate. 2-Methylmaleate + H2O <=> D-erythro-3-Methylmalate (R03898, EC 4.2.1.35). Catalysed by 3-isopropylmalate/(R)-2-methylmalate dehydratase large subunit: leuC; 3-isopropylmalate/(R)-2-methylmalate dehydratase small subunit: leuD.
4. D-erythro-3-Methylmalate => 2-Oxobutanoate. 2-Oxobutanoate + CO2 + NADH + H+ <=> D-erythro-3-Methylmalate + NAD+ (R00994, EC 1.1.1.85). Catalysed by 3-isopropylmalate dehydrogenase: leuB.

Further reactions
L-Aspartate => 4-Phospho-L-aspartate. ATP + L-Aspartate <=> ADP + 4-Phospho-L-aspartate (R00480, EC 2.7.2.4). Catalysed by aspartate kinase: RD1_2157.
4-Phospho-L-aspartate => L-Aspartate 4-semialdehyde. L-Aspartate 4-semialdehyde + Orthophosphate + NADP+ <=> 4-Phospho-L-aspartate + NADPH + H+ (R02291, EC 1.2.1.11). Catalysed by aspartate-semialdehyde dehydrogenase: asd (RD1_0306).
Links 2-Oxoglutarate + L-Phenylalanine and L-Glutamate + Phenylpyruvate. L-Phenylalanine + 2-Oxoglutarate <=> Phenylpyruvate + L-Glutamate (R00694, EC 2.6.1.1). Catalysed by aspartate aminotransferase: aatA (RD1_3892); aspartate aminotransferase: tyrB (RD1_0935).
Links 2-Oxoglutarate + L-Tyrosine and L-Glutamate + 3-(4-Hydroxyphenyl)pyruvate. L-Tyrosine + 2-Oxoglutarate <=> 3-(4-Hydroxyphenyl)pyruvate + L-Glutamate (R00734, EC 2.6.1.1). Catalysed by aspartate aminotransferase: aatA; aspartate aminotransferase: tyrB.
2-Oxoglutarate => Succinyl-CoA. 2-Oxoglutarate + CoA + NAD+ <=> Succinyl-CoA + CO2 + NADH + H+ (R08549, EC 1.2.1.105). Catalysed by 2-oxoglutarate dehydrogenase E1 component: sucA (RD1_1609); dihydrolipoyl dehydrogenase: lpdA (RD1_1603), lpdA (RD1_2995), RD1_3670; 2-oxoglutarate dehydrogenase E2 component (dihydrolipoamide succinyltransferase): sucB (RD1_1608).
2-Oxoadipate => Glutaryl-CoA. 2-Oxoadipate + CoA + NAD+ <=> Glutaryl-CoA + CO2 + NADH + H+ (R01933, EC 1.2.1.-). Catalysed by dihydrolipoyl dehydrogenase: lpdA, RD1_3670; 2-oxoglutarate dehydrogenase E2 component (dihydrolipoamide succinyltransferase): sucB.
Pyruvate => Acetyl-CoA. Pyruvate + CoA + NAD+ <=> Acetyl-CoA + CO2 + NADH + H+ (R00209, EC 1.2.1.104). Catalysed by pyruvate dehydrogenase E1 component subunit alpha: pdhA (RD1_3011); pyruvate dehydrogenase E1 component subunit beta: pdhB (RD1_3013); dihydrolipoyl dehydrogenase: lpdA, RD1_3670; pyruvate dehydrogenase E2 component (dihydrolipoyllysine-residue acetyltransferase): pdhC (RD1_3014).
3-Methyl-2-oxobutanoic acid => 2-Methylpropanoyl-CoA. 3-Methyl-2-oxobutanoic acid + CoA + NAD+ <=> 2-Methylpropanoyl-CoA + CO2 + NADH + H+ (R01210, EC 1.2.1.25). Catalysed by dihydrolipoyl dehydrogenase: lpdA, RD1_3670; 2-oxoisovalerate dehydrogenase E1 component: pdhB (RD1_2926).
2-Oxobutanoate <=> (S)-2-Aminobutanoate. (S)-2-Aminobutanoate + 2-Oxoglutarate <=> 2-Oxobutanoate + L-Glutamate (R10991, EC 2.6.1.42). Catalysed by branched-chain amino acid aminotransferase: ilvE, RD1_0990.
(S)-3-Methyl-2-oxopentanoic acid => (S)-2-Methylbutanoyl-CoA. (S)-3-Methyl-2-oxopentanoic acid + CoA + NAD+ <=> (S)-2-Methylbutanoyl-CoA + CO2 + NADH + H+ (R03171, EC 1.2.1.25). Catalysed by dihydrolipoyl dehydrogenase: lpdA, RD1_3670; 2-oxoisovalerate dehydrogenase E1 component: pdhB.
Oxaloacetate <=> L-Aspartate. L-Aspartate + 2-Oxoglutarate <=> Oxaloacetate + L-Glutamate (R00355, EC 2.6.1.1). Catalysed by aspartate aminotransferase: aatA; aspartate aminotransferase: tyrB.
alpha-Isopropylmalate => (2R,3S)-3-Isopropylmalate. (2R,3S)-3-Isopropylmalate <=> alpha-Isopropylmalate (R10170, EC 4.2.1.33). Catalysed by 3-isopropylmalate/(R)-2-methylmalate dehydratase large subunit: leuC; 3-isopropylmalate/(R)-2-methylmalate dehydratase small subunit: leuD.
(2R,3S)-3-Isopropylmalate => 4-Methyl-2-oxopentanoate. (2R,3S)-3-Isopropylmalate + NAD+ <=> 4-Methyl-2-oxopentanoate + CO2 + NADH + H+ (R10052, EC 1.1.1.85). Catalysed by 3-isopropylmalate dehydrogenase: leuB.
4-Methyl-2-oxopentanoate <=> L-Leucine. L-Leucine + 2-Oxoglutarate <=> 4-Methyl-2-oxopentanoate + L-Glutamate (R01090, EC 2.6.1.42). Catalysed by branched-chain amino acid aminotransferase: ilvE, RD1_0990.
4-Methyl-2-oxopentanoate => 3-Methylbutanoyl-CoA. 4-Methyl-2-oxopentanoate + CoA + NAD+ <=> 3-Methylbutanoyl-CoA + CO2 + NADH + H+ (R01651, EC 1.2.1.25). Catalysed by dihydrolipoyl dehydrogenase: lpdA, RD1_3670; 2-oxoisovalerate dehydrogenase E1 component: pdhB.
L-Alanine <=> Pyruvate. L-Alanine + Glyoxylate <=> Pyruvate + Glycine (R00369, EC 2.6.1.44). Catalysed by alanine-glyoxylate transaminase / serine-glyoxylate transaminase / serine-pyruvate transaminase: sgaA (RD1_1750), sgaA (RD1_2892).
2-(2'-Methylthio)ethylmalic acid <=> 3-(2'-Methylthio)ethylmalic acid (R08620, EC 4.2.1.170). Catalysed by 3-isopropylmalate/(R)-2-methylmalate dehydratase large subunit: leuC.
Links 2-Oxo-5-methylthiopentanoic acid and Homomethionine. 2-Oxo-5-methylthiopentanoic acid + L-Amino acid <=> Homomethionine + 2-Oxo acid (R08622, EC 2.6.1.-). Catalysed by branched-chain amino acid aminotransferase: ilvE, RD1_0990.
2-(3'-Methylthio)propylmalic acid <=> 3-(3'-Methylthio)propylmalic acid (R08624, EC 4.2.1.170). Catalysed by 3-isopropylmalate/(R)-2-methylmalate dehydratase large subunit: leuC.
Links 2-Oxo-6-methylthiohexanoic acid and Dihomomethionine. 2-Oxo-6-methylthiohexanoic acid + L-Amino acid <=> Dihomomethionine + 2-Oxo acid (R08626, EC 2.6.1.-). Catalysed by branched-chain amino acid aminotransferase: ilvE, RD1_0990.
2-(4'-Methylthio)butylmalic acid <=> 3-(4'-Methylthio)butylmalic acid (R08628, EC 4.2.1.170). Catalysed by 3-isopropylmalate/(R)-2-methylmalate dehydratase large subunit: leuC.
2-(5'-Methylthio)pentylmalic acid <=> 3-(5'-Methylthio)pentylmalic acid (R08634, EC 4.2.1.170). Catalysed by 3-isopropylmalate/(R)-2-methylmalate dehydratase large subunit: leuC.
2-(6'-Methylthio)hexylmalic acid <=> 3-(6'-Methylthio)hexylmalic acid (R08641, EC 4.2.1.170). Catalysed by 3-isopropylmalate/(R)-2-methylmalate dehydratase large subunit: leuC.
2-(7'-Methylthio)heptylmalic acid <=> 3-(7'-Methylthio)heptylmalic acid (R08645, EC 4.2.1.170). Catalysed by 3-isopropylmalate/(R)-2-methylmalate dehydratase large subunit: leuC.

Modules complete in this genome
Valine/isoleucine biosynthesis, pyruvate => valine / 2-oxobutanoate => isoleucine (M00019)
Ornithine biosynthesis, glutamate => ornithine (M00028)
Citrate cycle, first carbon oxidation, oxaloacetate => 2-oxoglutarate (M00010)
Citrate cycle, second carbon oxidation, 2-oxoglutarate => oxaloacetate (M00011)
Leucine biosynthesis, 2-oxoisovalerate => 2-oxoisocaproate (M00432)
Pyruvate oxidation, pyruvate => acetyl-CoA (M00307)

Related pathways
Citrate cycle (TCA cycle); Arginine biosynthesis; Alanine, aspartate and glutamate metabolism; Glycine, serine and threonine metabolism; Cysteine and methionine metabolism; Valine, leucine and isoleucine biosynthesis; Lysine biosynthesis; Lysine degradation; Pyruvate metabolism; Propanoate metabolism; Methane metabolism
